v4.1.2 (Halion1/dFBA-Y.lipo): Reactions with no subsystem (part 1 of 5)
Organism: Yarrowia lipolytica
692 reactions and 183 genes.

1. 1,6-beta-glucan synthase
   UDP-D-glucose [cytoplasm] -> (1-6)-beta-D-glucan [cell envelope] + H+ [cytoplasm] + UDP [cytoplasm]
   Genes: YALI0C14190g
   Evidence: PMID 8321211
   Note: Reaction included due to orthology and bidirectional BLAST with S. cerevisiae gene, added by getModelFromHomology

2. 1-acyl-sn-gylcerol-3-phosphate acyltransferase, EC 2.3.1.51
   acyl-CoA + 1-acyl-sn-glycerol 3-phosphate -> CoA + phosphatidate  (endoplasmic reticulum membrane)
   Genes: YALI0E18964g or YALI0F19514g
   Note: Reaction included due to bidirectional BLAST with S. cerevisiae gene, collapsed lipid metabolism

3. 1-acyl-sn-gylcerol-3-phosphate acyltransferase, EC 2.3.1.51
   acyl-CoA + 1-acyl-sn-glycerol 3-phosphate -> CoA + phosphatidate  (lipid particle)
   Genes: YALI0E18964g or YALI0F10010g or YALI0D17534g
   Note: Reaction included due to bidirectional BLAST with S. cerevisiae gene, collapsed lipid metabolism

4. 4-aminobenzoate synthase, EC 4.1.3.38
   4-amino-4-deoxychorismate -> 4-aminobenzoate + H+ + pyruvate  (cytoplasm)
   Genes: YALI0D16269g
   Note: Reaction included due to orthology with S. cerevisiae gene, added by getModelFromHomology

5. 4-aminobenzoate transport
   4-aminobenzoate [cytoplasm] <-> 4-aminobenzoate [extracellular]
   Note: Modeling reaction required for intercellular transport, gene unknown

6. 4-aminobenzoate transport
   4-aminobenzoate [cytoplasm] <-> 4-aminobenzoate [mitochondrion]
   Note: Modeling reaction required for intercellular transport, gene unknown

7. pyruvate transport
   H+ [extracellular] + pyruvate [extracellular] <-> H+ [cytoplasm] + pyruvate [cytoplasm]
   Genes: YALI0C15488g or YALI0C21406g or YALI0D20108g or YALI0D24607g or YALI0E32901g
   Note: Reaction included due to orthology with S. cerevisiae gene, added by getModelFromHomology

8. pyruvate transport
   H+ [cytoplasm] + pyruvate [cytoplasm] -> H+ [mitochondrion] + pyruvate [mitochondrion]
   Genes: YALI0F00264g and YALI0C03223g
   Evidence: PMID 22628558
   Note: Reaction included due to orthology with S. cerevisiae gene, added by getModelFromHomology

9. (R)-Lactate:NAD+ oxidoreductase
   (R)-lactate + NAD <-> NADH + H+ + pyruvate  (mitochondrion)

10. 4PP-IP5 depyrophosphorylation to IP6, EC 2.7.4.21, 2.7.4.24, 3.6.1.52, 3.6.1.60
   4-diphospho-1D-myo-inositol pentakisphosphate + H2O <-> 2 H+ + myo-inositol hexakisphosphate + phosphate  (cytoplasm)
   Genes: YALI0A04675g or YALI0B13464g
   Evidence: PMID 17412958

11. 6PP-IP5 depyrophosphorylation to IP6, EC 2.7.4.21, 2.7.4.24, 3.6.1.52, 3.6.1.60
   6-diphospho-1D-myo-inositol pentakisphosphate + H2O <-> 2 H+ + myo-inositol hexakisphosphate + phosphate  (cytoplasm)
   Genes: YALI0A04675g or YALI0B13464g
   Evidence: PMID 17412958

12. inositol hexakisphosphate transport
   myo-inositol hexakisphosphate [cytoplasm] <-> myo-inositol hexakisphosphate [nucleus]
   Note: Modeling reaction required for intercellular transport, gene unknown

13. 5-diphosphoinositol-1,2,3,4,6-pentakisphosphate diphosphohydrolase, EC 3.6.1.52, 3.6.1.60
   5-diphospho-1D-myo-inositol pentakisphosphate + H2O -> 2 H+ + myo-inositol hexakisphosphate + phosphate  (cytoplasm)
   Genes: YALI0A04675g
   Evidence: PMID 10419486
   Note: Reaction included due to orthology with S. cerevisiae gene, added by getModelFromHomology

14. 5-methylthioribose-1-phosphate isomerase
   S-methyl-5-thio-alpha-D-ribose 1-phosphate <-> S-methyl-5-thio-D-ribulose 1-phosphate  (cytoplasm)
   Genes: YALI0A16698g
   Evidence: PMID 14506228
   Note: Reaction curated in iYali4.0

15. 5-methylthio-5-deoxy-D-ribulose 1-phosphate dehydratase
   S-methyl-5-thio-D-ribulose 1-phosphate -> 5-(methylsulfanyl)-2,3-dioxopentyl phosphate + H2O  (cytoplasm)
   Genes: YALI0C20427g
   Evidence: PMID 14506228
   Note: Reaction curated in iYali4.0

16. 5PP-IP5 pyrophosphorylation to 4,5-PP2-IP4, EC 2.7.4.21, 2.7.4.24
   5-diphospho-1D-myo-inositol pentakisphosphate + 2 H+ + phosphate <-> 4,5-bis(diphospho)-1D-myo-inositol tetrakisphosphate + H2O  (cytoplasm)
   Genes: YALI0B13464g
   Evidence: PMID 17412958
   Note: Reaction included due to orthology and bidirectional BLAST with S. cerevisiae gene, added by getModelFromHomology

17. 5PP-IP5 pyrophosphorylation to 5,6-PP2-IP4, EC 2.7.4.21, 2.7.4.24
   5-diphospho-1D-myo-inositol pentakisphosphate + 2 H+ + phosphate <-> 5,6-bis(diphospho)-1D-myo-inositol tetrakisphosphate + H2O  (cytoplasm)
   Genes: YALI0B13464g
   Evidence: PMID 17412958
   Note: Reaction included due to orthology and bidirectional BLAST with S. cerevisiae gene, added by getModelFromHomology

18. diphosphoinositol-1,3,4,6-tetrakisphosphate diphosphohydrolase, EC 3.6.1.52, 3.6.1.60
   5,6-bis(diphospho)-1D-myo-inositol tetrakisphosphate + 3 H2O -> 6 H+ + myo-inositol 1,3,4,5,6-pentakisphosphate + 3 phosphate  (cytoplasm)
   Genes: YALI0A04675g
   Evidence: PMID 10419486
   Note: Reaction included due to orthology with S. cerevisiae gene, added by getModelFromHomology

19. 1D-myo-inositol 1,3,4,5,6-pentakisphosphate diffusion
   myo-inositol 1,3,4,5,6-pentakisphosphate [cytoplasm] <-> myo-inositol 1,3,4,5,6-pentakisphosphate [nucleus]
   Note: Modeling reaction required for intercellular transport, gene unknown

20. ADP-ribose 2,3-cyclic phosphodiesterase, EC 3.1.4.37
   2',3'-cyclic AMP + H+ + H2O -> adenosine 2'-phosphate  (cytoplasm)
   Genes: YALI0A20295g
   Evidence: PMID 10734185
   Note: Reaction included due to orthology with S. cerevisiae gene, added by getModelFromHomology

21. dihydroneopterin monophosphate dephosphorylase, EC 3.6.-.-
   H2O + 7,8-dihydroneopterin 3'-phosphate -> 7,8-dihydroneopterin + phosphate  (cytoplasm)
   Genes: YALI0E33495g
   Note: Reaction included due to bidirectional BLAST with S. cerevisiae gene, added by getModelFromHomology

22. dhnpt transport
   7,8-dihydroneopterin [cytoplasm] <-> 7,8-dihydroneopterin [mitochondrion]
   Note: Modeling reaction required for intercellular transport, gene unknown

23. ethyl acetate-hydrolyzing esterase, EC 3.1.-.-
   ethyl acetate + H2O -> acetate + ethanol + H+  (cytoplasm)
   Genes: YALI0B07227g
   Evidence: PMID 10855721
   Note: Reaction included due to orthology with S. cerevisiae gene, added by getModelFromHomology

24. acetate transport
   acetate [cytoplasm] <-> acetate [extracellular]
   Genes: YALI0C23298g or YALI0C23617g or YALI0E12837g or YALI0E27291g or YALI0F13145g or YALI0F16225g
   Evidence: PMID 14968426
   Note: Reaction included due to bidirectional BLAST with S. cerevisiae gene, added by getModelFromHomology

25. acetate transport
   acetate [cytoplasm] <-> acetate [nucleus]
   Note: Modeling reaction required for intercellular transport, gene unknown

26. Acetate pool
   acetate + ethyl acetate + indole-3-acetate + isobutyl acetate + oxaloacetate + 4-fumaryl-acetoacetate + 4-maleyl-acetoacetate + acetoacetate <-> Acetate  (cytoplasm)

27. ethanol transport
   ethanol [cytoplasm] <-> ethanol [extracellular]
   Note: Modeling reaction required for intercellular transport, gene unknown

28. ethanol transport, mitochondrial
   ethanol [cytoplasm] <-> ethanol [mitochondrion]
   Note: Modeling reaction required for intercellular transport, gene unknown

29. glutathione peroxidase, mitochondria
   2 glutathione + hydrogen peroxide <-> glutathione disulfide + 2 H2O  (mitochondrion)
   Genes: YALI0F21219g
   Evidence: PMID 12138088
   Note: Reaction included due to orthology with S. cerevisiae gene, added by getModelFromHomology

30. heme O monooxygenase, EC 1.18.1.6
   heme o + NADH + oxygen -> H2O + heme a + NAD  (mitochondrion)
   Genes: YALI0B14839g and YALI0B02222g
   Evidence: PMID 11788607
   Note: Reaction included due to orthology with S. cerevisiae gene, added by getModelFromHomology

31. heme a transport
   heme a [mitochondrion] <-> heme a [cytoplasm]
   Note: Modeling reaction required for intercellular transport, gene unknown

32. hydrogen peroxide reductase (thioredoxin), EC 1.11.1.15
   hydrogen peroxide + TRX1 -> 2 H2O + TRX1 disulphide  (cytoplasm)
   Genes: YALI0E31647g and YALI0B15125g
   Evidence: PMID 15210711
   Note: Reaction included due to orthology and bidirectional BLAST with S. cerevisiae gene, added by getModelFromHomology, manual curated grRules

33. oxidized thioredoxin transport
   TRX1 disulphide [cytoplasm] <-> TRX1 disulphide [peroxisome]
   Note: Modeling reaction required for intercellular transport, gene unknown

34. hydrogen peroxide reductase (thioredoxin), EC 1.11.1.15
   hydrogen peroxide + TRX1 -> 2 H2O + TRX1 disulphide  (mitochondrion)
   Genes: YALI0F08195g and YALI0F01496g
   Evidence: PMID 10821871
   Note: Reaction included due to orthology and bidirectional BLAST with S. cerevisiae gene, added by getModelFromHomology, manual curated grRules

35. isoamyl acetate-hydrolyzing esterase, EC 3.1.-.-
   H2O + isoamyl acetate -> acetate + H+ + isoamylol  (cytoplasm)
   Genes: YALI0B07227g
   Evidence: PMID 10855721
   Note: Reaction included due to orthology with S. cerevisiae gene, added by getModelFromHomology

36. isoamyl alcohol transport
   isoamylol [cytoplasm] <-> isoamylol [extracellular]
   Note: Modeling reaction required for intercellular transport, gene unknown

37. isoamyl alcohol transport
   isoamylol [cytoplasm] <-> isoamylol [mitochondrion]
   Note: Modeling reaction required for intercellular transport, gene unknown

38. isobutyl acetate-hydrolyzing esterase, EC 3.1.-.-
   H2O + isobutyl acetate -> acetate + H+ + isobutanol  (cytoplasm)
   Genes: YALI0B07227g
   Evidence: PMID 10855721
   Note: Reaction included due to orthology with S. cerevisiae gene, added by getModelFromHomology

39. isobutyl alcohol transport
   isobutanol [cytoplasm] <-> isobutanol [extracellular]
   Note: Modeling reaction required for intercellular transport, gene unknown

40. isobutyl alcohol transport
   isobutanol [cytoplasm] <-> isobutanol [mitochondrion]
   Note: Modeling reaction required for intercellular transport, gene unknown

41. leukotriene A4 hydrolase, EC 3.3.2.6
   H2O + leukotriene A4 <-> (5S,6S)-di-HETE  (cytoplasm)
   Genes: YALI0F00396g
   Evidence: PMID 11601994
   Note: Reaction included due to bidirectional BLAST with S. cerevisiae gene, added by getModelFromHomology

42. leukotriene A4 hydrolase, EC 3.3.2.6
   H2O + leukotriene A4 <-> (5S,6S)-di-HETE  (nucleus)
   Genes: YALI0F00396g
   Evidence: PMID 11601994
   Note: Reaction included due to bidirectional BLAST with S. cerevisiae gene, added by getModelFromHomology

43. leukotriene A4 hydrolase, EC 3.3.2.6
   H2O + leukotriene A4 <-> Delta(6)-trans,Delta(8)-cis-leukotriene B4  (cytoplasm)
   Genes: YALI0F00396g
   Evidence: PMID 11601994
   Note: Reaction included due to bidirectional BLAST with S. cerevisiae gene, added by getModelFromHomology

44. leukotriene A4 hydrolase, EC 3.3.2.6
   H2O + leukotriene A4 <-> Delta(6)-trans,Delta(8)-cis-leukotriene B4  (nucleus)
   Genes: YALI0F00396g
   Evidence: PMID 11601994
   Note: Reaction included due to bidirectional BLAST with S. cerevisiae gene, added by getModelFromHomology

45. leukotriene A4 hydrolase, EC 3.3.2.6
   H2O + leukotriene A4 <-> leukotriene B4  (cytoplasm)
   Genes: YALI0F00396g
   Evidence: PMID 11601994
   Note: Reaction included due to bidirectional BLAST with S. cerevisiae gene, added by getModelFromHomology

46. leukotriene A4 hydrolase, EC 3.3.2.6
   H2O + leukotriene A4 <-> leukotriene B4  (nucleus)
   Genes: YALI0F00396g
   Evidence: PMID 11601994
   Note: Reaction included due to bidirectional BLAST with S. cerevisiae gene, added by getModelFromHomology

47. NADH dehydrogenase, cytosolic/mitochondrial, EC 1.6.5.9
   H+ [cytoplasm] + NADH [cytoplasm] + ubiquinone-6 [mitochondrion] -> NAD [cytoplasm] + ubiquinol-6 [mitochondrion]
   Genes: YALI0F25135g
   Evidence: PMID 9733747
   Note: Reaction included due to orthology and bidirectional BLAST with S. cerevisiae gene, added by getModelFromHomology

48. NADH:ubiquinone oxidoreductase, EC 1.6.5.9
   H+ + NADH + ubiquinone-6 -> NAD + ubiquinol-6  (mitochondrion)
   Genes: YALI0F25135g
   Note: Reaction included due to orthology and bidirectional BLAST with S. cerevisiae gene, added by getModelFromHomology

49. nucleoside diphosphatase, EC 3.6.1.42
   H2O + UDP -> H+ + phosphate + UMP  (Golgi)
   Genes: YALI0C17941g
   Note: Reaction included due to orthology and bidirectional BLAST with S. cerevisiae gene, added by getModelFromHomology

50. nucleoside-diphosphatase (GDP), Golgi, EC 3.6.1.42
   GDP + H2O -> GMP + H+ + phosphate  (Golgi)
   Genes: YALI0C17941g
   Note: Reaction included due to orthology and bidirectional BLAST with S. cerevisiae gene, added by getModelFromHomology

51. GDP-mannose antiport
   GDP-alpha-D-mannose [cytoplasm] + GMP [Golgi] -> GDP-alpha-D-mannose [Golgi] + GMP [cytoplasm]
   Genes: YALI0F21791g
   Evidence: PMID 9395539
   Note: Reaction included due to bidirectional BLAST with S. cerevisiae gene, added by getModelFromHomology

52. GDP-alpha-D-mannose transport
   GDP-alpha-D-mannose [cytoplasm] <-> GDP-alpha-D-mannose [Golgi]
   Note: Modeling reaction required for intercellular transport, gene unknown

53. 5'-nucleotidase (GMP)
   GMP + H2O -> guanosine + phosphate  (cytoplasm)
   Genes: YALI0F26785g
   Evidence: PMID 23670538
   Note: Reaction included due to orthology with S. cerevisiae gene, added by getModelFromHomology

54. guanosine transport
   guanosine [cytoplasm] -> guanosine [mitochondrion]
   Note: Modeling reaction required for intercellular transport, gene unknown

55. taurcholate via ABC system
   ATP [cytoplasm] + H2O [cytoplasm] + taurocholic acid [cytoplasm] -> ADP [cytoplasm] + H+ [cytoplasm] + phosphate [cytoplasm] + taurocholic acid [vacuole]
   Genes: YALI0E14234g
   Evidence: PMID 9182565
   Note: Reaction included due to bidirectional BLAST with S. cerevisiae gene, added by getModelFromHomology

56. thioredoxin, EC 1.11.1.15
   hydrogen peroxide + TRX1 -> 2 H2O + TRX1 disulphide  (nucleus)
   Genes: YALI0E31647g and YALI0E19448g
   Evidence: PMID 12730197
   Note: Reaction included due to orthology and bidirectional BLAST with S. cerevisiae gene, added by getModelFromHomology, manual curated grRules

57. (R)-mevalonate transport
   (R)-mevalonate [extracellular] <-> (R)-mevalonate [cytoplasm]
   Evidence: PMID 15215118
   Note: Modeling reaction required for intercellular transport, gene unknown

58. 3-hexaprenyl-4,5-dihydroxybenzoate transport
   3-hexaprenyl-4,5-dihydroxybenzoic acid [cytoplasm] <-> 3-hexaprenyl-4,5-dihydroxybenzoic acid [mitochondrion]
   Evidence: PMID 11583838
   Note: Modeling reaction required for intercellular transport, gene unknown

59. 4-aminobutyrate transport
   gamma-aminobutyrate [extracellular] + H+ [extracellular] -> gamma-aminobutyrate [cytoplasm] + H+ [cytoplasm]
   Genes: YALI0A03135g or YALI0A07579g or YALI0A19558g or YALI0B09537g or YALI0D00495g or YALI0D15422g or YALI0D17688g or YALI0E07205g or YALI0F01078g
   Note: Reaction included due to orthology and bidirectional BLAST with S. cerevisiae gene, added by getModelFromHomology

60. 4-aminobutyrate transport
   gamma-aminobutyrate [cytoplasm] <-> gamma-aminobutyrate [mitochondrion]
   Note: Modeling reaction required for intercellular transport, gene unknown

61. 5-aminolevulinate transport
   5-aminolevulinate [extracellular] + H+ [extracellular] -> 5-aminolevulinate [cytoplasm] + H+ [cytoplasm]
   Genes: YALI0A03135g or YALI0A07579g or YALI0A19558g or YALI0D00495g or YALI0D17688g or YALI0E07205g or YALI0F01078g
   Note: Reaction included due to orthology and bidirectional BLAST with S. cerevisiae gene, added by getModelFromHomology

62. 5-aminolevulinate transport
   5-aminolevulinate [cytoplasm] <-> 5-aminolevulinate [mitochondrion]
   Note: Modeling reaction required for intercellular transport, gene unknown

63. 5-formyltetrahydrofolic acid transport
   5-formyltetrahydrofolic acid [extracellular] <-> 5-formyltetrahydrofolic acid [cytoplasm]
   Evidence: PMID 8573145
   Note: Modeling reaction required for intercellular transport, gene unknown

64. 8-Amino-7-oxononanoate transport
   H+ [extracellular] + 8-amino-7-oxononanoate [extracellular] <-> H+ [cytoplasm] + 8-amino-7-oxononanoate [cytoplasm]
   Genes: YALI0F01078g or YALI0A19558g or YALI0E07205g or YALI0D17688g or YALI0A03135g or YALI0D00495g or YALI0E18139g or YALI0A07579g
   Evidence: PMID 10333520
   Note: Reaction curated in iYali4.0

65. acetic ester transport
   ethyl acetate [cytoplasm] -> ethyl acetate [extracellular]
   Evidence: PMID 10653746
   Note: Modeling reaction required for intercellular transport, gene unknown

66. adenine transport
   adenine [extracellular] + H+ [extracellular] -> adenine [cytoplasm] + H+ [cytoplasm]
   Genes: YALI0D07392g or YALI0F30569g

67. adenine transport
   adenine [cytoplasm] <-> adenine [mitochondrion]
   Note: Modeling reaction required for intercellular transport, gene unknown

68. adenosine transport
   adenosine [extracellular] + H+ [extracellular] -> adenosine [cytoplasm] + H+ [cytoplasm]
   Genes: YALI0C23342g
   Evidence: PMID 10827169
   Note: Reaction included due to orthology with S. cerevisiae gene, added by getModelFromHomology

69. ADP/ATP transporter
   ADP [cytoplasm] + ATP [mitochondrion] <-> ADP [mitochondrion] + ATP [cytoplasm]
   Genes: YALI0A10659g or YALI0D08228g or YALI0F19712g
   Evidence: PMID 22672422, 7003152, 14998997
   Note: Reaction included due to bidirectional BLAST with S. cerevisiae gene, added by getModelFromHomology

70. ADP/ATP transporter
   ADP [peroxisome] + ATP [cytoplasm] + H+ [peroxisome] -> ADP [cytoplasm] + ATP [peroxisome] + H+ [cytoplasm]
   Genes: YALI0E03058g
   Note: Reaction included due to orthology and bidirectional BLAST with S. cerevisiae gene, added by getModelFromHomology

71. allantoate uniport
   allantoate [extracellular] -> allantoate [cytoplasm]
   Genes: YALI0C13574g or YALI0C16907g or YALI0D05819g or YALI0D13970g or YALI0F16423g
   Note: Reaction included due to bidirectional BLAST with S. cerevisiae gene, added by getModelFromHomology

72. allantoin uniport
   allantoin [extracellular] -> allantoin [cytoplasm]
   Genes: YALI0D05621g
   Note: Reaction included due to orthology and bidirectional BLAST with S. cerevisiae gene, added by getModelFromHomology

73. ammonia transport
   ammonium [extracellular] <-> ammonium [cytoplasm]
   Genes: YALI0E27203g or YALI0F12925g or YALI0F16896g
   Evidence: PMID 12966084
   Note: Reaction included due to orthology and bidirectional BLAST with S. cerevisiae gene, added by getModelFromHomology

74. AMP/ATP transporter
   AMP [peroxisome] + ATP [cytoplasm] + H+ [peroxisome] -> AMP [cytoplasm] + ATP [peroxisome] + H+ [cytoplasm]
   Genes: YALI0E03058g
   Note: Reaction included due to orthology and bidirectional BLAST with S. cerevisiae gene, added by getModelFromHomology

75. biotin uptake
   H+ [extracellular] + biotin [extracellular] -> biotin [cytoplasm] + H+ [cytoplasm]
   Genes: YALI0C00627g or YALI0C17281g or YALI0C17303g
   Note: Reaction included due to bidirectional BLAST with S. cerevisiae gene, added by getModelFromHomology

76. choline transport
   choline [extracellular] + H+ [extracellular] -> choline [cytoplasm] + H+ [cytoplasm]
   Genes: YALI0A18183g
   Note: Reaction included due to orthology and bidirectional BLAST with S. cerevisiae gene, added by getModelFromHomology

77. choline transport
   choline [cell envelope] <-> choline [cytoplasm]
   Note: Modeling reaction required for intercellular transport, gene unknown

78. coenzyme A transport
   CoA [cytoplasm] -> CoA [mitochondrion]
   Genes: YALI0F15433g
   Evidence: PMID 11158296
   Note: Reaction included due to orthology and bidirectional BLAST with S. cerevisiae gene, added by getModelFromHomology

79. CTP transport
   CMP [mitochondrion] + CTP [cytoplasm] + H+ [cytoplasm] -> CMP [cytoplasm] + CTP [mitochondrion] + H+ [mitochondrion]
   Genes: YALI0F05500g
   Evidence: PMID 16844075
   Note: Reaction included due to orthology and bidirectional BLAST with S. cerevisiae gene, added by getModelFromHomology

80. CTP transport, mitochondrion-mitochondrial membrane
   CTP [mitochondrion] <-> CTP [mitochondrial membrane]
   Note: Modeling reaction required for intercellular transport, gene unknown

81. CTP/CMP antiport
   CMP [mitochondrion] + CTP [cytoplasm] + 2 H+ [cytoplasm] -> CMP [cytoplasm] + CTP [mitochondrion] + 2 H+ [mitochondrion]
   Genes: YALI0F05500g
   Evidence: PMID 16194150
   Note: Reaction included due to orthology and bidirectional BLAST with S. cerevisiae gene, added by getModelFromHomology

82. cytidine transport
   cytidine [extracellular] + H+ [extracellular] -> cytidine [cytoplasm] + H+ [cytoplasm]
   Genes: YALI0C23342g
   Evidence: PMID 10827170
   Note: Reaction included due to orthology with S. cerevisiae gene, added by getModelFromHomology

83. cytosine transport
   cytosine [extracellular] + H+ [extracellular] -> cytosine [cytoplasm] + H+ [cytoplasm]
   Genes: YALI0D07392g or YALI0F30569g

84. D-lactate transport
   (R)-lactate [extracellular] + H+ [extracellular] <-> (R)-lactate [cytoplasm] + H+ [cytoplasm]
   Genes: YALI0C15488g or YALI0C21406g or YALI0D20108g or YALI0D24607g or YALI0E32901g

85. D-lactate transport
   (R)-lactate [cytoplasm] + H+ [cytoplasm] -> (R)-lactate [mitochondrion] + H+ [mitochondrion]
   Evidence: PMID 14871487
   Note: Modeling reaction required for intercellular transport, gene unknown

86. episterol transport
   episterol [extracellular] <-> episterol [cytoplasm]
   Genes: YALI0E14729g or YALI0F17996g or YALI0D25828g or YALI0B02544g or YALI0C20265g or YALI0B12980g
   Evidence: PMID 12077145
   Note: Reaction curated in iYali4.0

87. episterol transport, cytoplasm-ER membrane
   episterol [cytoplasm] <-> episterol [endoplasmic reticulum membrane]
   Note: Modeling reaction required for intercellular transport, gene unknown

88. episterol transport, ER membrane-lipid particle
   episterol [endoplasmic reticulum membrane] <-> episterol [lipid particle]
   Note: Modeling reaction required for intercellular transport, gene unknown

89. ergosterol transport
   ergosterol [extracellular] <-> ergosterol [cytoplasm]
   Genes: YALI0E14729g or YALI0F17996g or YALI0D25828g or YALI0B02544g or YALI0C20265g or YALI0B12980g
   Evidence: PMID 12077145
   Note: Reaction curated in iYali4.0

90. UDP-glucose:ergosterol glucosyltransferase, EC 2.4.1.173
   ergosterol + UDP-D-glucose -> ergosterol 3-beta-D-glucoside + H+ + UDP  (cytoplasm)
   Genes: YALI0D18403g
   Evidence: PMID 10224056
   Note: Reaction included due to orthology and bidirectional BLAST with S. cerevisiae gene, added by getModelFromHomology

91. ergosterol transport
   ergosterol [endoplasmic reticulum] <-> ergosterol [cytoplasm]
   Note: Modeling reaction required for intercellular transport, gene unknown

92. ergosterol transport
   ergosterol [cytoplasm] <-> ergosterol [lipid particle]
   Note: Modeling reaction required for intercellular transport, gene unknown

93. ergosterol transport
   ergosterol [cytoplasm] <-> ergosterol [cell envelope]
   Note: Modeling reaction required for intercellular transport, gene unknown

94. ergosterol transport, cytoplasm-ER membrane
   ergosterol [cytoplasm] <-> ergosterol [endoplasmic reticulum membrane]
   Note: Modeling reaction required for intercellular transport, gene unknown

95. ergosterol transport, ER-ER membrane
   ergosterol [endoplasmic reticulum] <-> ergosterol [endoplasmic reticulum membrane]
   Note: Modeling reaction required for intercellular transport, gene unknown

96. ethanolamine transport
   ethanolamine [extracellular] <-> ethanolamine [cytoplasm]
   Evidence: PMID 15201274
   Note: Modeling reaction required for intercellular transport, gene unknown

97. fadH2 transport
   FADH2 [mitochondrion] -> FADH2 [cytoplasm]
   Genes: YALI0A16863g
   Evidence: PMID 8631763
   Note: Reaction included due to orthology with S. cerevisiae gene, added by getModelFromHomology

98. fecosterol transport
   fecosterol [extracellular] <-> fecosterol [cytoplasm]
   Genes: YALI0B02544g or YALI0F17996g or YALI0B12980g or YALI0C20265g or YALI0E14729g
   Evidence: PMID 12077145
   Note: Reaction curated in iYali4.0

99. fecosterol transport, cytoplasm-ER membrane
   fecosterol [cytoplasm] <-> fecosterol [endoplasmic reticulum membrane]
   Note: Modeling reaction required for intercellular transport, gene unknown

100. fecosterol transport, ER membrane-lipid particle
   fecosterol [endoplasmic reticulum membrane] <-> fecosterol [lipid particle]
   Note: Modeling reaction required for intercellular transport, gene unknown

101. folic acid transport
   folate [extracellular] <-> folate [cytoplasm]
   Evidence: PMID 15215118
   Note: Modeling reaction required for intercellular transport, gene unknown

102. glutathione transport
   glutathione [extracellular] -> glutathione [cytoplasm]
   Genes: YALI0C22616g
   Evidence: PMID 10788431
   Note: Reaction curated in iYali4.0

103. reduced glutathione via ABC system
   ATP [cytoplasm] + glutathione [cytoplasm] + H2O [cytoplasm] -> ADP [cytoplasm] + glutathione [vacuole] + H+ [cytoplasm] + phosphate [cytoplasm]
   Genes: YALI0E25069g or YALI0F12089g
   Evidence: PMID 9729482

104. glutathione transport
   glutathione [cytoplasm] <-> glutathione [vacuole]
   Genes: YALI0E25069g or YALI0F12089g
   Evidence: PMID 10790694
   Note: Reaction included due to orthology with S. cerevisiae gene, added by getModelFromHomology

105. glycero-3-phospho-1-inositol transport
   1-(sn-glycero-3-phospho)-1D-myo-inositol [extracellular] <-> 1-(sn-glycero-3-phospho)-1D-myo-inositol [cytoplasm]
   Genes: YALI0D08382g
   Evidence: PMID 15145930
   Note: Reaction included due to bidirectional BLAST with S. cerevisiae gene, added by getModelFromHomology

106. 1-(sn-glycero-3-phospho)-1D-myo-inositol transport, cell envelope-cytoplasm
   1-(sn-glycero-3-phospho)-1D-myo-inositol [cell envelope] <-> 1-(sn-glycero-3-phospho)-1D-myo-inositol [cytoplasm]
   Note: Modeling reaction required for intercellular transport, gene unknown

107. glycero-3-phosphocholine transport
   sn-glycero-3-phosphocholine [extracellular] <-> sn-glycero-3-phosphocholine [cytoplasm]
   Genes: YALI0D08382g
   Evidence: PMID 15145930
   Note: Reaction included due to bidirectional BLAST with S. cerevisiae gene, added by getModelFromHomology

108. sn-glycero-3-phosphocholine transport, ER membrane-cytoplasm
   sn-glycero-3-phosphocholine [endoplasmic reticulum membrane] <-> sn-glycero-3-phosphocholine [cytoplasm]
   Note: Modeling reaction required for intercellular transport, gene unknown

109. sn-glycero-3-phosphocholine transport, cell envelope-cytoplasm
   sn-glycero-3-phosphocholine [cell envelope] <-> sn-glycero-3-phosphocholine [cytoplasm]
   Note: Modeling reaction required for intercellular transport, gene unknown

110. glycine transport
   H+ [extracellular] + L-glycine [extracellular] <-> H+ [cytoplasm] + L-glycine [cytoplasm]
   Genes: YALI0B09537g or YALI0B16522g or YALI0B19492g or YALI0B19800g or YALI0C00451g or YALI0C09889g or YALI0C17237g or YALI0D15422g or YALI0E10219g or YALI0F19866g
   Evidence: PMID 9573211
   Note: Reaction included due to orthology and bidirectional BLAST with S. cerevisiae gene, added by getModelFromHomology

111. glycine transport
   L-glycine [cytoplasm] <-> L-glycine [mitochondrion]
   Note: Modeling reaction required for intercellular transport, gene unknown

112. glycogen vacuolar 'transport' via autophagy
   glycogen [cytoplasm] -> glycogen [vacuole]
   Evidence: PMID 11486014
   Note: Modeling reaction required for intercellular transport, gene unknown

113. GTP/GDP translocase
   GDP [mitochondrion] + GTP [cytoplasm] + H+ [cytoplasm] -> GDP [cytoplasm] + GTP [mitochondrion] + H+ [mitochondrion]
   Genes: YALI0C14498g
   Evidence: PMID 14998997
   Note: Reaction included due to orthology and bidirectional BLAST with S. cerevisiae gene, added by getModelFromHomology

114. guanine transport
   guanine [extracellular] + H+ [extracellular] <-> guanine [cytoplasm] + H+ [cytoplasm]
   Genes: YALI0D07392g or YALI0F30569g
   Note: Reaction included due to orthology with S. cerevisiae gene, added by getModelFromHomology

115. guanine transport
   guanine [cytoplasm] <-> guanine [mitochondrion]
   Note: Modeling reaction required for intercellular transport, gene unknown

116. inositol transport
   H+ [extracellular] + myo-inositol [extracellular] -> H+ [cytoplasm] + myo-inositol [cytoplasm]
   Genes: YALI0F23903g
   Note: Reaction included due to orthology and bidirectional BLAST with S. cerevisiae gene, added by getModelFromHomology

117. myo-inositol transport, cytoplasm-ER membrane
   myo-inositol [cytoplasm] <-> myo-inositol [endoplasmic reticulum membrane]
   Note: Modeling reaction required for intercellular transport, gene unknown

118. iron (II) transport
   iron [cytoplasm] -> iron [mitochondrion]
   Evidence: PMID 9660806
   Note: Modeling reaction required for intercellular transport, gene unknown

119. isoamyl acetate transport
   isoamyl acetate [cytoplasm] -> isoamyl acetate [extracellular]
   Evidence: PMID 10653746
   Note: Modeling reaction required for intercellular transport, gene unknown

120. isobutyl acetate transport
   isobutyl acetate [cytoplasm] -> isobutyl acetate [extracellular]
   Evidence: PMID 10653746
   Note: Modeling reaction required for intercellular transport, gene unknown

121. isopentenyl diphosphate transport
   isopentenyl diphosphate [cytoplasm] <-> isopentenyl diphosphate [mitochondrion]
   Evidence: PMID 11583838
   Note: Modeling reaction required for intercellular transport, gene unknown

122. L-alanine transport
   H+ [extracellular] + L-alanine [extracellular] <-> H+ [cytoplasm] + L-alanine [cytoplasm]
   Genes: YALI0B09537g or YALI0B16522g or YALI0B19492g or YALI0B19800g or YALI0C00451g or YALI0C09889g or YALI0C17237g or YALI0D15422g or YALI0E10219g or YALI0F19866g
   Evidence: PMID 7495881, 9489675
   Note: Reaction included due to orthology and bidirectional BLAST with S. cerevisiae gene, added by getModelFromHomology

123. L-arganine transport
   H+ [extracellular] + L-arginine [extracellular] <-> H+ [cytoplasm] + L-arginine [cytoplasm]
   Genes: YALI0B16522g or YALI0B19338g or YALI0B19492g or YALI0B19800g or YALI0C00451g or YALI0C09889g or YALI0C17237g or YALI0E10219g or YALI0F19866g
   Note: Reaction included due to orthology with S. cerevisiae gene, added by getModelFromHomology

124. arginine transport
   H+ [cytoplasm] + L-arginine [cytoplasm] -> H+ [mitochondrion] + L-arginine [mitochondrion]
   Evidence: PMID 9874237
   Note: Modeling reaction required for intercellular transport, gene unknown

125. L-asparagine transport
   H+ [extracellular] + L-asparagine [extracellular] <-> H+ [cytoplasm] + L-asparagine [cytoplasm]
   Genes: YALI0B16522g or YALI0B19492g or YALI0B19800g or YALI0C00451g or YALI0C09889g or YALI0C17237g or YALI0D15422g or YALI0E10219g or YALI0F19866g
   Evidence: PMID 8660458
   Note: Reaction included due to orthology with S. cerevisiae gene, added by getModelFromHomology